One subsystem of azospira_genomic (mishakula-group/community_sampling), a genome-scale metabolic model of an organism or community that the file does not name: 8 reactions and 5 genes.
The model file names no subsystems; reactions are grouped by the subsystem or pathway that their identifiers have in BiGG, VMH, KEGG or MetaCyc, so a group may be only a fragment of its pathway.

- H2O0 [oryzae_c] + NAD0 [oryzae_c] + p-Hydroxybenzaldehyde0 [oryzae_c] + 0.01 oryzae_VNDH_2_oryzae_c upper bound [fraction_reaction] <=> 2 H+0 [oryzae_c] + NADH0 [oryzae_c] + 4-Hydroxybenzoate0 [oryzae_c] + 0.01 oryzae_VNDH_2_oryzae_c lower bound [fraction_reaction]. 4-hydroxybenzaldehyde:NAD+ oxidoreductase (EC 1.2.1.28), encoded by oryzae_NC_016616_1_1524762_1526264 or oryzae_NC_016616_1_445448_444015. KEGG R01293; MetaNetX MNXR105209.
- H2O0 [oryzae_c] + NAD0 [oryzae_c] + Benzaldehyde0 [oryzae_c] + 0.01 oryzae_BZDH_oryzae_c upper bound [fraction_reaction] <=> 2 H+0 [oryzae_c] + NADH0 [oryzae_c] + Benzoate0 [oryzae_c] + 0.01 oryzae_BZDH_oryzae_c lower bound [fraction_reaction]. Benzaldehyde:NAD+ oxidoreductase (EC 1.2.1.29), encoded by oryzae_NC_016616_1_104491_103046 or oryzae_NC_016616_1_1524762_1526264 or oryzae_NC_016616_1_445478_444012. KEGG R01419, R01486; MetaNetX MNXR96365.
- NAD0 [oryzae_c] + 2-phenylethanol0 [oryzae_c] + 0.01 oryzae_ALCD25xi_oryzae_c upper bound [fraction_reaction] <=> H+0 [oryzae_c] + NADH0 [oryzae_c] + alpha-Tolualdehyde0 [oryzae_c] + 0.01 oryzae_ALCD25xi_oryzae_c lower bound [fraction_reaction]. Phenylethylalcohol:NAD+ oxidoreductase (EC 1.1.1.1), encoded by oryzae_NC_016616_1_2369822_2368815. KEGG R02611; MetaNetX MNXR95722.
- NAD0 [oryzae_c] + Tyrosol0 [oryzae_c] + 0.01 oryzae_rxn02996_oryzae_c0_oryzae_c upper bound [fraction_reaction] <=> H+0 [oryzae_c] + NADH0 [oryzae_c] + 4-Hydroxyphenylacetaldehyde0 [oryzae_c] + 0.01 oryzae_rxn02996_oryzae_c0_oryzae_c lower bound [fraction_reaction]. 4-Hydroxyphenylethanol:NAD+ oxidoreductase (EC 1.1.1.1), encoded by oryzae_NC_016616_1_2369822_2368815. KEGG R04304; MetaNetX MNXR108795.
- H2O0 [oryzae_c] + NADP0 [oryzae_c] + p-Tolualdehyde0 [oryzae_c] + 0.01 oryzae_rxn03601_oryzae_c0_oryzae_c upper bound [fraction_reaction] <=> 2 H+0 [oryzae_c] + NADPH0 [oryzae_c] + Toluate0 [oryzae_c] + 0.01 oryzae_rxn03601_oryzae_c0_oryzae_c lower bound [fraction_reaction]. p-Methylbenzaldehyde:NADP+ oxidoreductase (EC 1.2.1.28), encoded by oryzae_NC_016616_1_1524762_1526264. KEGG R05289; MetaNetX MNXR109459.
- H2O0 [oryzae_c] + NADP0 [oryzae_c] + o-Tolualdehyde0 [oryzae_c] + 0.01 oryzae_rxn03934_oryzae_c0_oryzae_c upper bound [fraction_reaction] <=> 2 H+0 [oryzae_c] + NADPH0 [oryzae_c] + o-Toluate0 [oryzae_c] + 0.01 oryzae_rxn03934_oryzae_c0_oryzae_c lower bound [fraction_reaction]. R05663 (EC 1.2.1.28), encoded by oryzae_NC_016616_1_1524762_1526264. KEGG R05663; MetaNetX MNXR109745.
- H2O0 [oryzae_c] + NADP0 [oryzae_c] + m-Tolualdehyde0 [oryzae_c] + 0.01 oryzae_rxn03935_oryzae_c0_oryzae_c upper bound [fraction_reaction] <=> 2 H+0 [oryzae_c] + NADPH0 [oryzae_c] + m-toluate0 [oryzae_c] + 0.01 oryzae_rxn03935_oryzae_c0_oryzae_c lower bound [fraction_reaction]. R05664 (EC 1.2.1.28), encoded by oryzae_NC_016616_1_1524762_1526264. KEGG R05664; MetaNetX MNXR109746.
- H2O0 [oryzae_c] + NAD0 [oryzae_c] + 3-Hydroxybenzaldehyde0 [oryzae_c] + 0.01 oryzae_rxn07482_oryzae_c0_oryzae_c upper bound [fraction_reaction] <=> 2 H+0 [oryzae_c] + NADH0 [oryzae_c] + 3-Hydroxybenzoate0 [oryzae_c] + 0.01 oryzae_rxn07482_oryzae_c0_oryzae_c lower bound [fraction_reaction]. 3-hydroxybenzaldehyde:NAD+ oxidoreductase (EC 1.2.1.28), encoded by oryzae_NC_016616_1_1524762_1526264 or oryzae_NC_016616_1_445448_444015. KEGG R07667; MetaNetX MNXR111262.

Subsystem: 1,4-dimethylbenzene degradation to 4-methylbenzoate